Synthesis and degradation of ketone bodies in Actinoplanes missouriensis (strain ATCC 14538 / DSM 43046 / CBS 188.64 / JCM 3121 / NCIMB 12654 / NBRC 102363 / 431)
Subsystem of Path2Models BMID000000141067, a genome-scale metabolic model of Actinoplanes missouriensis (strain ATCC 14538 / DSM 43046 / CBS 188.64 / JCM 3121 / NCIMB 12654 / NBRC 102363 / 431). It holds 4 reactions and 14 genes.
The model assigns no subsystems; reactions are grouped by the KEGG pathway of their KEGG reaction, so a group may be only a fragment of its pathway. Arrows are two-way because the pipeline did not curate directions.

- (R)-3-hydroxybutanoate + NAD(+) ⇌ H(+) + NADH(2-) + acetoacetate in the intracellular. (R)-3-Hydroxybutanoate:NAD+ oxidoreductase (EC 1.1.1.30), encoded by AMIS_23740. KEGG R01361.
- acetoacetate + acetyl-CoA(4-) ⇌ (3S)-3-hydroxy-3-methylglutaryl-CoA(5-) in the intracellular. (S)-3-hydroxy-3-methylglutaryl-CoA acetoacetate-lyase (acetyl-CoA-forming) (EC 4.1.3.4), encoded by AMIS_260 or AMIS_57490. KEGG R01360.
- acetoacetate + succinyl-CoA(5-) ⇌ acetoacetyl-CoA(4-) + succinate(2-) in the intracellular. succinyl-CoA:acetoacetate CoA-transferase (EC 2.8.3.5), encoded by AMIS_35020 or AMIS_35030. KEGG R00410.
- CoA + acetoacetyl-CoA(4-) ⇌ 2 acetyl-CoA(4-) in the intracellular. Acetyl-CoA:acetyl-CoA C-acetyltransferase (EC 2.3.1.16, 2.3.1.9), encoded by AMIS_19320 or AMIS_19400 or AMIS_21660 or AMIS_31070 or AMIS_42110 or AMIS_56270 or AMIS_60610 or AMIS_71680 or AMIS_7750. KEGG R00238.

Genes: AMIS_19320, AMIS_19400, AMIS_21660, AMIS_31070, AMIS_42110, AMIS_56270, AMIS_60610, AMIS_71680, AMIS_7750, AMIS_260, AMIS_57490, AMIS_23740, AMIS_35020, AMIS_35030